Glycine, serine, alanine, and threonine metabolism in Bifidobacterium breve 689b
Subsystem of AGORA2 Bifidobacterium breve 689b, a genome-scale metabolic model of Bifidobacterium breve 689b, version 2.01. It holds 13 reactions and 12 genes.

1. aspartate kinase, irreversible
   L-aspartate + ATP => 4-Phospho-L-aspartate + ADP  (cytosol)
   Genes: B689B_RS00675 or B689B_RS00680

2. aspartate-semialdehyde dehydrogenase, EC 1.2.1.11
   L-Aspartate 4-semialdehyde + Nicotinamide adenine dinucleotide phosphate + hydrogenphosphate <=> 4-Phospho-L-aspartate + proton + Nicotinamide adenine dinucleotide phosphate - reduced  (cytosol)
   Genes: B689B_RS00685

3. glycine cleavage complex, EC 2.1.2.10
   S-Aminomethyldihydrolipoylprotein + 5,6,7,8-Tetrahydrofolate => Dihydrolipolprotein + 5,10-Methylenetetrahydrofolate + Ammonium  (cytosol)
   Genes: unknown gene and B689B_RS02330

4. glycine-cleavage complex, EC 1.8.1.4
   Dihydrolipolprotein + Nicotinamide adenine dinucleotide => proton + Lipoylprotein + Nicotinamide adenine dinucleotide - reduced  (cytosol)
   Genes: (unknown gene and B689B_RS02330) or (B689B_RS02330 and unknown genes

5. homoserine dehydrogenase (NADH), EC 1.1.1.3
   L-homoserine + Nicotinamide adenine dinucleotide <=> L-Aspartate 4-semialdehyde + proton + Nicotinamide adenine dinucleotide - reduced  (cytosol)
   Genes: B689B_RS09010

6. homoserine dehydrogenase (NADPH), EC 1.1.1.3
   L-homoserine + Nicotinamide adenine dinucleotide phosphate <=> L-Aspartate 4-semialdehyde + proton + Nicotinamide adenine dinucleotide phosphate - reduced  (cytosol)
   Genes: B689B_RS09010

7. homoserine kinase, EC 2.7.1.39
   ATP + L-homoserine => ADP + proton + O-phosphonato-L-homoserine(2-)  (cytosol)
   Genes: B689B_RS09005

8. Threonine Synthase, EC 4.2.3.1
   Water + O-phosphonato-L-homoserine(2-) => hydrogenphosphate + L-threonine  (cytosol)
   Genes: B689B_RS03690

9. Threonine aldolase
   L-threonine => Acetaldehyde + Glycine  (cytosol)
   Genes: B689B_RS03045

10. L-Threonine Deaminase, EC 4.3.1.19
   L-threonine => 2-Oxobutanoate + Ammonium  (cytosol)
   Genes: B689B_RS09550

11. 3-Phospho-D-glycerateNAD+ 2-oxidoreductase, EC 1.1.1.95
   3-Phospho-D-glycerate + Nicotinamide adenine dinucleotide <=> 3-phosphonatooxypyruvate(3-) + proton + Nicotinamide adenine dinucleotide - reduced  (cytosol)
   Genes: B689B_RS06520

12. Phosphoserine Transaminase, EC 2.6.1.52
   3-phosphonatooxypyruvate(3-) + L-glutamate => 2-Oxoglutarate + O-Phospho-L-serine  (cytosol)
   Genes: B689B_RS08050

13. Phosphoserine Phosphatase (L-Serine), EC 3.1.3.3
   Water + O-Phospho-L-serine => hydrogenphosphate + L-serine  (cytosol)
   Genes: B689B_RS07120

Genes: B689B_RS00685, B689B_RS00675, B689B_RS00680, B689B_RS02330, B689B_RS09010, B689B_RS09005, B689B_RS06520, B689B_RS08050, B689B_RS07120, B689B_RS03045, B689B_RS09550, B689B_RS03690